Lysine degradation in Fusobacterium nucleatum
Subsystem of 155615.5 (emmamglass/PATHGENN), a genome-scale metabolic model of Fusobacterium nucleatum. It holds 6 reactions and 7 genes.
The model file names no subsystems; reactions are grouped by the subsystem or pathway that their identifiers have in BiGG, VMH, KEGG or MetaCyc, so a group may be only a fragment of its pathway.
Gene identifiers with a prefix, such as fnc:HMPREF0946_01610, appear to be sequence matches in KEGG and can belong to other species.

reaction | equation | compartment | EC | gene rule | PMID
D-2,6-Diaminohexanoic acid 5,6-aminomutase | D-Lysine <-> 2,5-Diaminohexanoate | cytosol | 5.4.3.4 | fnc:HMPREF0946_01610 or fnc:HMPREF0946_01611 | -
Butanoyl-CoA:acetoacetate CoA-transferase | Acetoacetate + Butyryl-CoA <-> Butyrate + Acetoacetyl-CoA | cytosol | 2.8.3.9 | fnc:HMPREF0946_01604 or fnc:HMPREF0946_01605 | -
L-3-Aminobutyryl-CoA ammonia-lyase | L-3-Aminobutyryl-CoA -> NH3 + Crotonyl-CoA | cytosol | 4.3.1.14 | fus:HMPREF0409_01397 | -
L-Lysine 2,3-aminomutase | L-Lysine <-> L-beta-Lysine | cytosol | 5.4.3.2 | fnt:HMPREF0405_01364 | -
(3S)-3,6-Diaminohexanoate 5,6-aminomutase | L-beta-Lysine <-> (3S,5S)-3,5-Diaminocaproate | cytosol | 5.4.3.3 | fnc:HMPREF0946_01610 or fnc:HMPREF0946_01611 | -
L-erythro-3,5-diaminohexanoate:NAD+ oxidoreductase (deaminating) | H2O + NAD + (3S,5S)-3,5-Diaminocaproate <-> (S)-5-Amino-3-oxohexanoate + NADH + NH3 + H+ | cytosol | 1.4.1.11 | fnt:HMPREF0405_01363 | -